One subsystem of Lachnobacterium_bovis_C6A12_[LacbovC6A12_FD]-draft (thh32/MiMiC2), a genome-scale metabolic model of Lachnobacterium bovis C6A12: 6 reactions and 3 genes.

reaction | equation | compartment | EC | gene rule | PMID
Formate:tetrahydrofolate ligase (ADP-forming) | ATP + Formate + Tetrahydrofolate => Phosphate + ADP + 10-Formyltetrahydrofolate | cytosol | 6.3.4.3 | scaffold00002_133594_135180 | -
5,10-Methenyltetrahydrofolate 5-hydrolase(decyclizing) | H2O + 5-10-Methenyltetrahydrofolate <=> H+ + 10-Formyltetrahydrofolate | cytosol | 3.5.4.9 | scaffold00002_135287_136105 | -
5,10-methylenetetrahydrofolate:NADP+ oxidoreductase | NADP + 5-10-Methylenetetrahydrofolate <=> NADPH + 5-10-Methenyltetrahydrofolate | cytosol | 1.5.1.5 | scaffold00002_135287_136105 | -
5-methyltetrahydrofolate:NADP+ oxidoreductase | H+ + NADPH + 5-10-Methylenetetrahydrofolate => NADP + 5-Methyltetrahydrofolate | cytosol | 1.5.1.20, 1.1.1.171 | scaffold00007_54556_52754 | -
5-methyltetrahydrofolate:NAD+ oxidoreductase | H+ + NADH + 5-10-Methylenetetrahydrofolate => NAD + 5-Methyltetrahydrofolate | cytosol | 1.5.1.20, 1.1.1.171 | scaffold00007_54556_52754 | -
5-methyltetrahydrofolate:ferredoxin oxidoreductase | 2 H+ + 5-10-Methylenetetrahydrofolate + 2 Reducedferredoxin => 5-Methyltetrahydrofolate + 2 Oxidizedferredoxin | cytosol | 1.5.7.1 | scaffold00007_54556_52754 | -

Genes: scaffold00002_133594_135180, scaffold00002_135287_136105, scaffold00007_54556_52754

Subsystem: reductive acetyl coenzyme A pathway I (homoacetogenic bacteria)